# Glycerophospholipid metabolism - Hydrogenobaculum sp. HO
KEGG pathway hho00564
Organism: Hydrogenobaculum sp. HO (Prokaryotes > Bacteria > Aquificota > Hydrogenobaculum)
Genes are placed on KEGG's reference pathway by orthology. The organism may not use every step.
Class: Metabolism > Lipid metabolism

## Reactions
- Phosphatidate => CDP-diacylglycerol. CTP + Phosphatidate <=> Diphosphate + CDP-diacylglycerol (R01799, EC 2.7.7.41). Catalysed by phosphatidate cytidylyltransferase: HydHO_1119.
- sn-Glycerol 3-phosphate <=> Glycerone phosphate. sn-Glycerol 3-phosphate + NAD+ <=> Glycerone phosphate + NADH + H+ (R00842, EC 1.1.1.94). Catalysed by glycerol-3-phosphate dehydrogenase (NAD(P)+): HydHO_1153.
- 1-Acyl-sn-glycerol 3-phosphate => Phosphatidate. Phosphatidate + CoA <=> 1-Acyl-sn-glycerol 3-phosphate + Acyl-CoA (R02241, EC 2.3.1.51). Catalysed by 1-acyl-sn-glycerol-3-phosphate acyltransferase: HydHO_0423.
- 2,3-Bis-(O-geranylgeranyl)-sn-glycerol 1-phosphate => 2,3-Bis-(O-phytanyl)-sn-glycerol 1-phosphate. 2,3-Bis-(O-phytanyl)-sn-glycerol 1-phosphate + 8 NAD+ <=> 2,3-Bis-(O-geranylgeranyl)-sn-glycerol 1-phosphate + 8 NADH + 8 H+ (R10325, EC 1.3.1.101). Catalysed by digeranylgeranylglycerophospholipid reductase: HydHO_0802.
- 2,3-Bis-(O-geranylgeranyl)-sn-glycerol 1-phosphate => 2,3-Bis-(O-phytanyl)-sn-glycerol 1-phosphate. 2,3-Bis-(O-phytanyl)-sn-glycerol 1-phosphate + 8 NADP+ <=> 2,3-Bis-(O-geranylgeranyl)-sn-glycerol 1-phosphate + 8 NADPH + 8 H+ (R10326, EC 1.3.1.101). Catalysed by digeranylgeranylglycerophospholipid reductase: HydHO_0802.
- 2,3-Bis-(O-geranylgeranyl)-sn-glycerol 1-phosphate => 2,3-Bis-(O-phytanyl)-sn-glycerol 1-phosphate. 2,3-Bis-(O-phytanyl)-sn-glycerol 1-phosphate + Acceptor <=> 2,3-Bis-(O-geranylgeranyl)-sn-glycerol 1-phosphate + Reduced acceptor (R10331, EC 1.3.7.11). Catalysed by digeranylgeranylglycerophospholipid reductase: HydHO_0802.
- sn-Glycerol 3-phosphate <=> Glycerone phosphate. sn-Glycerol 3-phosphate + NADP+ <=> Glycerone phosphate + NADPH + H+ (R00844, EC 1.1.1.94). Catalysed by glycerol-3-phosphate dehydrogenase (NAD(P)+): HydHO_1153.
- sn-Glycerol 3-phosphate <=> Glycerone phosphate. sn-Glycerol 3-phosphate + FAD <=> Glycerone phosphate + FADH2 (R00848, EC 1.1.5.3). Catalysed by glycerol-3-phosphate dehydrogenase subunit C: HydHO_0893.
- sn-Glycerol 3-phosphate => 1-Acyl-sn-glycerol 3-phosphate. Acyl phosphate + sn-Glycerol 3-phosphate <=> 1-Acyl-sn-glycerol 3-phosphate + Orthophosphate (R12241, EC 2.3.1.275). Catalysed by acyl phosphate:glycerol-3-phosphate acyltransferase: HydHO_1187.
- CDP-diacylglycerol => Phosphatidylglycerophosphate. CDP-diacylglycerol + sn-Glycerol 3-phosphate <=> CMP + Phosphatidylglycerophosphate (R01801, EC 2.7.8.5). Catalysed by CDP-diacylglycerol---glycerol-3-phosphate 3-phosphatidyltransferase: HydHO_1573.
- Phosphatidylglycerophosphate => Phosphatidylglycerol. Phosphatidylglycerophosphate + H2O <=> Phosphatidylglycerol + Orthophosphate (R02029, EC 3.1.3.27). Catalysed by phosphatidylglycerophosphatase A: HydHO_1165.
- CDP-diacylglycerol + Phosphatidylglycerol => Cardiolipin. Phosphatidylglycerol + CDP-diacylglycerol <=> Cardiolipin + CMP (R02030, EC 2.7.8.41). Catalysed by cardiolipin synthase (CMP-forming): HydHO_0172.
